1496.3072.PATRIC.KEGGprot.bhi (csbl/cdifficile_diet_interactions): Glycerophospholipid metabolism
Organism: an organism or community that the file does not name
14 reactions and 20 genes.
The model file names no subsystems; reactions are grouped by the subsystem or pathway that their identifiers have in BiGG, VMH, KEGG or MetaCyc, so a group may be only a fragment of its pathway.
The model names genes by KEGG entries, such as lbl:LBL_1850. These are probably homologs, not this organism's own genes.

1. Phsophatidyl-L-serine carboxy-lyase, EC 4.1.1.65
   ps_BS + H+ <=> Phosphatidylethanolamine + CO2  (cytosol)
   Genes: lbl:LBL_1850 or lbj:LBJ_1632

2. Phosphatidylethanolamine phosphatidohydrolase, EC 3.1.4.4
   H2O + Phosphatidylethanolamine <=> H+ + Aminoethanol + 1,2-diacyl-sn-glycerol 3-phosphate  (cytosol)
   Genes: dex:HWD60_04795

3. Ethanolamine Ammonia-Lyase (Acetaldehyde-Forming), EC 4.3.1.7
   Aminoethanol => NH3 + Acetaldehyde  (cytosol)
   Genes: cdc:CD196_1787 or cdc:CD196_1788 or cdc:CD196_1789

4. Phosphatidylcholine phosphatidohydrolase, EC 3.1.4.4
   Lecithin + H2O <=> H+ + Choline + 1,2-diacyl-sn-glycerol 3-phosphate  (cytosol)
   Genes: dex:HWD60_04795

5. CTP:phosphatidate cytidyltransferase, EC 2.7.7.41
   CTP + 1,2-diacyl-sn-glycerol 3-phosphate <=> PPi + CDP-diacylglycerol  (cytosol)
   Genes: cdf:CD630_21350

6. Cdp-Diacylglycerol:Phosphatidylglycerol 3-Phosphatidyltransferase, EC 2.7.8.-
   CDP-diacylglycerol + Phosphatidylglycerol <=> Cardiolipin + CMP + H+  (cytosol)
   Genes: cdc:CD196_0441

7. cardiolipin synthase, EC 2.7.8.-
   2 Phosphatidylglycerol <=> Glycerol + Cardiolipin  (cytosol)
   Genes: anr:Ana3638_18280 or cdf:CD630_34040 or caba:SBC2_45820 or cdc:CD196_0205 or xph:XppCFBP6546_13635

8. CDPdiacylglycerol:sn-glycerol-3-phosphate 3-phosphatidyltransferase, EC 2.7.8.5
   Glycerol-3-phosphate + CDP-diacylglycerol <=> CMP + H+ + Phosphatidylglycerophosphate  (cytosol)
   Genes: cdf:CD630_13270

9. Phosphatidylglycerophosphate phosphohydrolase, EC 3.1.3.27
   Phosphatidylglycerophosphate + H2O <=> Phosphatidylglycerol + Phosphate  (cytosol)
   Genes: pib:BBD41_25135

10. Glycerophosphodiester phosphodiesterase (Glycerophosphoethanolamine), EC 3.1.4.2, 3.1.4.46
   Glycerophosphoethanolamine + H2O => Aminoethanol + H+ + Glycerol-3-phosphate  (cytosol)
   Genes: cdc:CD196_1588 or bcf:bcf_13095 or mana:MAMMFC1_04217 or cdc:CD196_1271

11. 1.1.1.8-RXN, EC 1.1.1.94
   NAD + Glycerol-3-phosphate <=> NADH + H+ + Glycerone-phosphate  (cytosol)
   Genes: cdc:CD196_2471

12. Glycerol-3-Phosphate Dehydrogenase (Nad(P)+)-(Nadp), EC 1.1.1.94
   NADP + Glycerol-3-phosphate <=> NADPH + H+ + Glycerone-phosphate  (cytosol)
   Genes: cdc:CD196_2471

13. CTP:sn-glycerol-3-phosphate cytidylyltransferase, EC 2.7.7.39
   CTP + Glycerol-3-phosphate <=> CDPglycerol + PPi  (cytosol)

14. Sn-Glycero-3-Phosphocholine Glycerophosphohydrolase, EC 3.1.4.2, 3.1.4.46
   Glycerophosphocholine + H2O => Choline + H+ + Glycerol-3-phosphate  (cytosol)
   Genes: cdc:CD196_1588 or bcf:bcf_13095 or mana:MAMMFC1_04217 or cdc:CD196_1271

Genes: pib:BBD41_25135, cdc:CD196_0441, anr:Ana3638_18280, cdf:CD630_34040, caba:SBC2_45820, cdc:CD196_0205, xph:XppCFBP6546_13635, lbl:LBL_1850, lbj:LBJ_1632, cdc:CD196_1588, bcf:bcf_13095, mana:MAMMFC1_04217, cdc:CD196_1271, cdc:CD196_2471, cdf:CD630_13270, cdc:CD196_1787, cdc:CD196_1788, cdc:CD196_1789, dex:HWD60_04795, cdf:CD630_21350